filtered-Reactions.tbl (DriesClose/Validation-PaRMMoSaHN): anandamide biosynthesis II
Organism: an organism or community that the file does not name
4 reactions and 1 gene.

1. CDP-choline:1,2-diacyl-sn-glycerol cholinephosphotransferase, EC 2.7.8.2, 2.7.8.16
   CDPcholine + 1,2-Diacyl-sn-glycerol -> H+ + CMP + Lecithin  (cytosol)
   Genes: KDHFCO_10255

2. CDP-choline:1-alkyl-2-acetylglycerol cholinephosphotransferase, EC 2.7.8.2, 2.7.8.16
   CDPcholine + 1-Alkyl-2-acetyl-sn-glycerol <-> H+ + CMP + 2-Acetyl-1-alkyl-sn-glycero-3-phosphocholine  (cytosol)
   Genes: KDHFCO_10255

3. CMP-N-trimethyl-2-aminoethylphosphonate:1,2-diacylglycerol cholinephosphotransferase, EC 2.7.8.2, 2.7.8.16
   1,2-Diacyl-sn-glycerol + CMP-2-trimethylaminoethylphosphonate <-> H+ + CMP + Diacylglyceryl-2-trimethylaminoethylphosphonate  (cytosol)
   Genes: KDHFCO_10255

4. rxn07266, EC 2.7.8.2, 2.7.8.16
   CDPcholine + 1-Alkyl-2-acylglycerol <-> H+ + CMP + 1-Radyl-2-acyl-sn-glycero-3-phosphocholine  (cytosol)
   Genes: KDHFCO_10255